Cysteine and methionine metabolism in Limosilactobacillus reuteri
Subsystem of Lactobacillus reuteri strain 609d (Tjmoutinho/Lactobacillus), a genome-scale metabolic model of Limosilactobacillus reuteri. It holds 9 reactions and 12 genes.
The model file names no subsystems; reactions are grouped by the subsystem or pathway that their identifiers have in BiGG, VMH, KEGG or MetaCyc, so a group may be only a fragment of its pathway.

- H2O + 5-Methylthioadenosine ⇌ Adenine + 5-Methylthio-D-ribose in the cytosol. Methylthioadenosine methylthioribohydrolase (EC 3.2.2.16, 3.2.2.9), encoded by 1598_._319_._peg_._2015 and 1598_._319_._peg_._2015.
- H2O + S-Adenosyl-homocysteine ⇌ Adenine + S-Ribosylhomocysteine in the cytosol. S-Adenosyl-L-homocysteine homocysteinylribohydrolase (EC 3.2.2.9), encoded by 1598_._319_._peg_._2015 and 1598_._319_._peg_._2015.
- Homocysteine + 5-Methyltetrahydropteroyltri-L-glutamate ⇌ L-Methionine + Tetrahydropteroyltri-L-glutamate in the cytosol. 5-Methyltetrahydropteroyltri-L-glutamate:L-homocysteine S-methyltransferase (EC 2.1.1.14), encoded by 1598_._319_._peg_._1125.
- H2O + ATP + L-Methionine → Phosphate + PPi + S-Adenosyl-L-methionine + H+ in the cytosol. ATP:L-methionine S-adenosyltransferase (EC 2.5.1.6), encoded by 1598_._319_._peg_._322.
- L-Glutamate + 4-methylthio 2-oxobutyrate ⇌ 2-Oxoglutarate + L-Methionine in the cytosol. 2-keto-4-methylthiobutyrate transamination (EC 2.6.1.5, 2.6.1.57), encoded by 1598_._319_._peg_._1323.
- NAD + 3-Mercaptolactate ⇌ NADH + H+ + Mercaptopyruvate in the cytosol. 3-Mercaptolactate:NAD+ oxidoreductase (EC 1.1.1.27), encoded by 1598_._319_._peg_._105 or 1598_._319_._peg_._1695 or 1598_._319_._peg_._1752 or 1598_._319_._peg_._298 or 1598_._319_._peg_._425.
- Succinyl-CoA + L-Homoserine → CoA + O-Succinyl-L-homoserine in the cytosol. Succinyl-CoA:L-homoserine O-succinyltransferase (EC 2.3.1.46), encoded by 1598_._319_._peg_._878.
- H2S + O-Acetyl-L-serine → Acetate + L-Cysteine in the cytosol. O3-acetyl-L-serine:hydrogen-sulfide 2-amino-2-carboxyethyltransferase (EC 2.5.1.47, 2.5.1.65), encoded by 1598_._319_._peg_._877.
- H2O + L-Cysteine → NH3 + Pyruvate + H+ + H2S in the cytosol. L-Cysteine hydrogen-sulfide-lyase (deaminating; pyruvate-forming) (EC 4.1.99.1, 4.4.1.1, 4.4.1.28), encoded by 1598_._319_._peg_._1380.